Path2Models BMID000000141438: Lipopolysaccharide biosynthesis
Organism: Rickettsia heilongjiangensis (strain ATCC VR-1524 / 054)
12 reactions and 16 genes.
The model assigns no subsystems; reactions are grouped by the KEGG pathway of their KEGG reaction, so a group may be only a fragment of its pathway. Arrows are two-way because the pipeline did not curate directions.

- (KDO)2-(lauroyl)-lipid IVA + holo-[acyl-carrier protein] <=> a dodecanoyl-[acp] + (KDO)2-lipid IVA in the intracellular. R05146 (EC 2.3.1.-), encoded by Rh054_06040 or MetaCyc_GI4V_1080_MONOMER.
- H(+) + CMP + (KDO)2-lipid IVA <=> (KDO)-lipid IVA + CMP-3-deoxy-D-manno-octulosonate in the intracellular. CMP-3-deoxy-D-manno-oct-2-ulosonate:(KDO)-lipid IVA 3-deoxy-D-manno-oct-2-ulosonate transferase (EC 2.4.99.13), encoded by Rh054_00705 or MetaCyc_GI4V_128_MONOMER.
- H(+) + diphosphate(3-) + CMP-3-deoxy-D-manno-octulosonate <=> CTP(3-) + 3-deoxy-D-manno-octulosonate in the intracellular. CTP:3-deoxy-D-manno-octulosonate cytidylyltransferase (EC 2.7.7.38), encoded by Rh054_02985 or MetaCyc_GI4V_541_MONOMER.
- phosphate + 3-deoxy-D-manno-octulosonate <=> 8-phosphonato-3-deoxy-D-manno-oct-2-ulosonate(3-) + H2O in the intracellular. 3-Deoxy-D-manno-octulosonate-8-phosphate 8-phosphohydrolase (EC 3.1.3.45), no gene assigned.
- D-arabinose 5-phosphate + H2O + phosphoenolpyruvate <=> 8-phosphonato-3-deoxy-D-manno-oct-2-ulosonate(3-) + phosphate in the intracellular. phosphoenolpyruvate:D-arabinose-5-phosphate C-(1-carboxyvinyl)transferase (phosphate-hydrolysing, 2-carboxy-2-oxoethyl-forming) (EC 2.5.1.55, 4.1.2.16), encoded by Rh054_00550 or MetaCyc_GI4V_98_MONOMER.
- H(+) + (KDO)-lipid IVA + CMP <=> lipid IVA(4-) + CMP-3-deoxy-D-manno-octulosonate in the intracellular. CMP-3-deoxy-D-manno-oct-2-ulosonate:lipid IVA 3-deoxy-D-manno-oct-2-ulosonate transferase (EC 2.4.99.12), encoded by Rh054_00705 or MetaCyc_GI4V_128_MONOMER.
- H(+) + lipid IVA(4-) + ADP <=> lipid A disaccharide + ATP in the intracellular. ATP:2,3,2',3'-tetrakis(3-hydroxytetradecanoyl)-D-glucosaminyl-beta-D-1,6-glucosaminyl-alpha-phosphate 4-O'-phosphotransferase (EC 2.7.1.130), encoded by Rh054_06045 or MetaCyc_GI4V_1081_MONOMER.
- H(+) + lipid A disaccharide + UDP <=> UDP-2,3-bis(3-hydroxytetradecanoyl)-D-glucosamine(2-) + lipid X(2-) in the intracellular. UDP-2,3-bis(3-hydroxytetradecanoyl)glucosamine:2,3-bis-(3-hydroxytetradecanoyl)-alpha-D-glucosaminyl-1-phosphate 2,3-bis(3-hydroxytetradecanoyl)-glucosaminyltransferase (EC 2.4.1.182), encoded by Rh054_02520 or MetaCyc_GI4V_456_MONOMER.
- 2 H(+) + lipid X(2-) + UMP(2-) <=> UDP-2,3-bis(3-hydroxytetradecanoyl)-D-glucosamine(2-) + H2O in the intracellular. UDP-2,3-bis[(3R)-3-hydroxymyristoyl]-alpha-D-glucosamine 2,3-bis[(3R)-3-hydroxymyristoyl]-beta-D-glucosaminyl 1-phosphate phosphohydrolase (EC 3.6.1.54), no gene assigned.
- UDP-2,3-bis(3-hydroxytetradecanoyl)-D-glucosamine(2-) + holo-[acyl-carrier protein] <=> (3R)-3-Hydroxytetradecanoyl-[acyl-carrier protein] + UDP-3-O-[(3R)-3-hydroxytetradecanoyl]-D-glucosamine(1-) in the intracellular. (3R)-3-hydroxymyristoyl-[acyl-carrier protein]:UDP-3-O-[(3R)-3-hydroxymyristoyl]-alpha-D-glucosamine N-acetyltransferase (EC 2.3.1.191), encoded by Rh054_00045.
- UDP-3-O-[(3R)-3-hydroxytetradecanoyl]-N-acetyl-alpha-D-glucosamine + holo-[acyl-carrier protein] <=> (3R)-3-Hydroxytetradecanoyl-[acyl-carrier protein] + UDP-N-acetyl-alpha-D-glucosamine(2-) in the intracellular. (R)-3-Hydroxytetradecanoly-[acyl-carrier-protein]:UDP-N-acetyl-glucosamine 3-O-(3-hydroxytetradecanoyl)transferase (EC 2.3.1.129), encoded by Rh054_00035.
- H2O + UDP-3-O-[(3R)-3-hydroxytetradecanoyl]-N-acetyl-alpha-D-glucosamine <=> UDP-3-O-[(3R)-3-hydroxytetradecanoyl]-D-glucosamine(1-) + acetate in the intracellular. UDP-3-O-[(3R)-3-hydroxymyristoyl]-N-acetylglucosamine amidohydrolase (EC 3.5.1.108), encoded by Rh054_01935 or MetaCyc_GI4V_358_MONOMER.

Genes: Rh054_02985, MetaCyc_GI4V_541_MONOMER, Rh054_06045, MetaCyc_GI4V_1081_MONOMER, Rh054_02520, MetaCyc_GI4V_456_MONOMER, Rh054_06040, MetaCyc_GI4V_1080_MONOMER, Rh054_00705, MetaCyc_GI4V_128_MONOMER, Rh054_00550, MetaCyc_GI4V_98_MONOMER, Rh054_00045, Rh054_01935, MetaCyc_GI4V_358_MONOMER, Rh054_00035